One subsystem of BbigeminaBOND (maureencarey/paradigm), a genome-scale metabolic model of an organism or community that the file does not name: 4 reactions and 1 gene.
The model file names no subsystems; reactions are grouped by the subsystem or pathway that their identifiers have in BiGG, VMH, KEGG or MetaCyc, so a group may be only a fragment of its pathway.

reaction | equation | compartment | EC | gene rule | PMID
MDHi2 | H+ + NADH + Oxaloacetate -> L-Malate + NAD+ | cytosol | 1.1.1.37, 1.1.1.299 | BBBOND_0109340-t26_1-p1 | -
MDHy | L-Malate + NADP+ -> H+ + NADPH + Oxaloacetate | cytosol | 1.1.1.82, 1.1.1.299 | BBBOND_0109340-t26_1-p1 | -
SLDy | NADP+ + Sl L c -> 3-Sulfopyruvate + H+ + NADPH | cytosol | 1.1.1.272 | BBBOND_0109340-t26_1-p1 | -
SLDxi2 | 3-Sulfopyruvate + H+ + NADH -> NAD+ + Sl L c | cytosol | 1.1.1.310 | BBBOND_0109340-t26_1-p1 | -

Subsystem: Vitamins & Cofactor Biosynthesis